A KEGG organism pathway
Organism: Halorubrum sp. PV6 (Prokaryotes > Archaea > Methanobacteriota > Halorubrum)
Genes are placed on KEGG's reference pathway by orthology. The organism may not use every step.
Only part of this genome's gene assignments is listed here. (part 1 of 2)

[Reaction sequence 1]
Step 1: Pyruvate <=> (S)-2-Acetolactate. (S)-2-Acetolactate + CO2 <=> 2 Pyruvate (R00226, EC 2.2.1.6). Catalysed by acetolactate synthase I/II/III large subunit: ilvB (DOS48_03775), DOS48_07390, DOS48_13870; acetolactate synthase I/III small subunit: DOS48_03780.
Step 2: (S)-2-Acetolactate <=> 3-Hydroxy-3-methyl-2-oxobutanoic acid (R05071, EC 1.1.1.86). Catalysed by ketol-acid reductoisomerase: DOS48_03785.
Step 3: 3-Hydroxy-3-methyl-2-oxobutanoic acid <=> (R)-2,3-Dihydroxy-3-methylbutanoate. (R)-2,3-Dihydroxy-3-methylbutanoate + NADP+ <=> 3-Hydroxy-3-methyl-2-oxobutanoic acid + NADPH + H+ (R04440, EC 1.1.1.86). Catalysed by ketol-acid reductoisomerase: DOS48_03785.
- Alternative to steps 2-3: (S)-2-Acetolactate => (R)-2,3-Dihydroxy-3-methylbutanoate. (R)-2,3-Dihydroxy-3-methylbutanoate + NADP+ <=> (S)-2-Acetolactate + NADPH + H+ (R04439, EC 1.1.1.86). Catalysed by ketol-acid reductoisomerase: DOS48_03785.
Step 4: (R)-2,3-Dihydroxy-3-methylbutanoate <=> 3-Methyl-2-oxobutanoic acid. (R)-2,3-Dihydroxy-3-methylbutanoate <=> 3-Methyl-2-oxobutanoic acid + H2O (R04441, EC 4.2.1.9). Catalysed by dihydroxy-acid dehydratase: ilvD (DOS48_06030).
Step 5: 3-Methyl-2-oxobutanoic acid <=> L-Valine. L-Valine + 2-Oxoglutarate <=> 3-Methyl-2-oxobutanoic acid + L-Glutamate (R01214, EC 2.6.1.42). Catalysed by branched-chain amino acid aminotransferase: DOS48_01335, DOS48_02380.
Step 6: New starting compound: 2-Oxobutanoate <=> (S)-2-Aceto-2-hydroxybutanoate. Pyruvate + 2-Oxobutanoate <=> (S)-2-Aceto-2-hydroxybutanoate + CO2 (R08648, EC 2.2.1.6). Catalysed by acetolactate synthase I/II/III large subunit: ilvB, DOS48_07390, DOS48_13870; acetolactate synthase I/III small subunit: DOS48_03780.
Step 7: (S)-2-Aceto-2-hydroxybutanoate <=> (R)-3-Hydroxy-3-methyl-2-oxopentanoate (R05069, EC 1.1.1.86). Catalysed by ketol-acid reductoisomerase: DOS48_03785.
Step 8: (R)-3-Hydroxy-3-methyl-2-oxopentanoate <=> (R)-2,3-Dihydroxy-3-methylpentanoate. (R)-2,3-Dihydroxy-3-methylpentanoate + NADP+ <=> (R)-3-Hydroxy-3-methyl-2-oxopentanoate + NADPH + H+ (R05068, EC 1.1.1.86). Catalysed by ketol-acid reductoisomerase: DOS48_03785.
Step 9: (R)-2,3-Dihydroxy-3-methylpentanoate <=> (S)-3-Methyl-2-oxopentanoic acid. (R)-2,3-Dihydroxy-3-methylpentanoate <=> (S)-3-Methyl-2-oxopentanoic acid + H2O (R05070, EC 4.2.1.9). Catalysed by dihydroxy-acid dehydratase: ilvD.
Step 10: (S)-3-Methyl-2-oxopentanoic acid <=> L-Isoleucine. L-Isoleucine + 2-Oxoglutarate <=> (S)-3-Methyl-2-oxopentanoic acid + L-Glutamate (R02199, EC 2.6.1.42). Catalysed by branched-chain amino acid aminotransferase: DOS48_01335, DOS48_02380.

[Reaction sequence 2]
Step 1: 5-Phospho-alpha-D-ribose 1-diphosphate <=> 1-(5-Phospho-D-ribosyl)-ATP. 1-(5-Phospho-D-ribosyl)-ATP + Diphosphate <=> ATP + 5-Phospho-alpha-D-ribose 1-diphosphate (R01071, EC 2.4.2.17). Catalysed by ATP phosphoribosyltransferase: DOS48_13220.
Step 2: 1-(5-Phospho-D-ribosyl)-ATP <=> Phosphoribosyl-AMP. 1-(5-Phospho-D-ribosyl)-ATP + H2O <=> Phosphoribosyl-AMP + Diphosphate (R04035, EC 3.6.1.31). Catalysed by phosphoribosyl-ATP pyrophosphohydrolase: hisE (DOS48_01570).
Step 3: Phosphoribosyl-AMP <=> 5-(5-Phospho-D-ribosylaminoformimino)-1-(5-phosphoribosyl)-imidazole-4-carboxamide. Phosphoribosyl-AMP + H2O <=> 5-(5-Phospho-D-ribosylaminoformimino)-1-(5-phosphoribosyl)-imidazole-4-carboxamide (R04037, EC 3.5.4.19). Catalysed by phosphoribosyl-AMP cyclohydrolase: DOS48_10495.
Step 4: 5-(5-Phospho-D-ribosylaminoformimino)-1-(5-phosphoribosyl)-imidazole-4-carboxamide <=> N-(5'-Phospho-D-1'-ribulosylformimino)-5-amino-1-(5''-phospho-D-ribosyl)-4-imidazolecarboxamide (R04640, EC 5.3.1.16). Catalysed by phosphoribosylformimino-5-aminoimidazole carboxamide ribotide isomerase: DOS48_13470.
Step 5: N-(5'-Phospho-D-1'-ribulosylformimino)-5-amino-1-(5''-phospho-D-ribosyl)-4-imidazolecarboxamide <=> D-erythro-1-(Imidazol-4-yl)glycerol 3-phosphate. N-(5'-Phospho-D-1'-ribulosylformimino)-5-amino-1-(5''-phospho-D-ribosyl)-4-imidazolecarboxamide + L-Glutamine <=> D-erythro-1-(Imidazol-4-yl)glycerol 3-phosphate + 1-(5'-Phosphoribosyl)-5-amino-4-imidazolecarboxamide + L-Glutamate (R04558, EC 4.3.2.10). Catalysed by imidazole glycerol-phosphate synthase subunit HisF: DOS48_02600; imidazole glycerol-phosphate synthase subunit HisH: DOS48_01315.
Step 6: D-erythro-1-(Imidazol-4-yl)glycerol 3-phosphate <=> 3-(Imidazol-4-yl)-2-oxopropyl phosphate. D-erythro-1-(Imidazol-4-yl)glycerol 3-phosphate <=> 3-(Imidazol-4-yl)-2-oxopropyl phosphate + H2O (R03457, EC 4.2.1.19). Catalysed by imidazoleglycerol-phosphate dehydratase: DOS48_13485.
Step 7: 3-(Imidazol-4-yl)-2-oxopropyl phosphate <=> L-Histidinol phosphate. L-Histidinol phosphate + 2-Oxoglutarate <=> 3-(Imidazol-4-yl)-2-oxopropyl phosphate + L-Glutamate (R03243, EC 2.6.1.9). Catalysed by histidinol-phosphate aminotransferase: DOS48_06405.
Step 8: L-Histidinol phosphate <=> L-Histidinol. L-Histidinol phosphate + H2O <=> L-Histidinol + Orthophosphate (R03013, EC 3.1.3.15). Catalysed by histidinol-phosphatase (PHP family): DOS48_06465.
Step 9: L-Histidinol <=> L-Histidinal. L-Histidinol + NAD+ <=> L-Histidinal + NADH + H+ (R03012, EC 1.1.1.23). Catalysed by histidinol dehydrogenase: hisD (DOS48_12530).
Step 10: L-Histidinal <=> L-Histidine. L-Histidinal + H2O + NAD+ <=> L-Histidine + NADH + H+ (R01163, EC 1.1.1.23). Catalysed by histidinol dehydrogenase: hisD.

[Reaction sequence 3 (genes listed for only part of it)]
Step 1: Acetyl-CoA <=> Acetoacetyl-CoA. 2 Acetyl-CoA <=> CoA + Acetoacetyl-CoA (R00238, EC 2.3.1.16, 2.3.1.9). Catalysed by acetyl-CoA C-acetyltransferase: DOS48_03000, DOS48_05630, DOS48_09940, DOS48_13905; acetyl-CoA acyltransferase: DOS48_08900, DOS48_13895.
Step 2: Acetoacetyl-CoA + Acetyl-CoA <=> (S)-3-Hydroxy-3-methylglutaryl-CoA. (S)-3-Hydroxy-3-methylglutaryl-CoA + CoA <=> Acetyl-CoA + H2O + Acetoacetyl-CoA (R01978, EC 2.3.3.10). Catalysed by hydroxymethylglutaryl-CoA synthase: DOS48_11690, DOS48_13900.
Step 3: (S)-3-Hydroxy-3-methylglutaryl-CoA <=> (R)-Mevalonate. (R)-Mevalonate + CoA + 2 NADP+ <=> (S)-3-Hydroxy-3-methylglutaryl-CoA + 2 NADPH + 2 H+ (R02082, EC 1.1.1.34). Catalysed by hydroxymethylglutaryl-CoA reductase (NADPH): hmgA (DOS48_10695).
Step 4: (R)-Mevalonate <=> (R)-5-Phosphomevalonate. ATP + (R)-Mevalonate <=> ADP + (R)-5-Phosphomevalonate (R02245, EC 2.7.1.36). Catalysed by mevalonate kinase: mvk (DOS48_08830).
Step 5: (R)-5-Phosphomevalonate <=> trans-Anhydromevalonate 5-phosphate. Reaction R12894.
Step 6: trans-Anhydromevalonate 5-phosphate <=> Isopentenyl phosphate. Reaction R12895.
- Alternative to steps 5-6: (R)-5-Phosphomevalonate <=> Isopentenyl phosphate. (R)-5-Phosphomevalonate + ATP <=> Isopentenyl phosphate + ADP + Orthophosphate + CO2 (R10561, EC 4.1.1.99). Catalysed by phosphomevalonate decarboxylase: DOS48_06945.
Step 7: From the product of step 3: (R)-Mevalonate <=> (R)-Mevalonate 3-phosphate. Reaction R10779.
Step 8: (R)-Mevalonate 3-phosphate <=> (R)-Mevalonate 3,5-bisphosphate. Reaction R10780.
Step 9: (R)-Mevalonate 3,5-bisphosphate <=> Isopentenyl phosphate. Reaction R10781.
Step 10: Isopentenyl phosphate <=> Isopentenyl diphosphate. ATP + Isopentenyl phosphate <=> ADP + Isopentenyl diphosphate (R10093, EC 2.7.4.26). Catalysed by isopentenyl phosphate kinase: DOS48_08835.
Step 11: Isopentenyl diphosphate <=> Dimethylallyl diphosphate (R01123, EC 5.3.3.2). Catalysed by isopentenyl-diphosphate Delta-isomerase: DOS48_09465.

[Reaction sequence 4]
Step 1: Chorismate <=> Anthranilate. Chorismate + Ammonia <=> Anthranilate + Pyruvate + H2O (R00985, EC 4.1.3.27). Catalysed by anthranilate synthase component I: DOS48_02390, trpE (DOS48_09395); anthranilate synthase component II: DOS48_02385, DOS48_09400. Alternatively: Chorismate + L-Glutamine <=> Anthranilate + Pyruvate + L-Glutamate (R00986, EC 4.1.3.27). Catalysed by anthranilate synthase component I: DOS48_02390, trpE; anthranilate synthase component II: DOS48_02385, DOS48_09400.
Step 2: Anthranilate <=> N-(5-Phospho-D-ribosyl)anthranilate. N-(5-Phospho-D-ribosyl)anthranilate + Diphosphate <=> Anthranilate + 5-Phospho-alpha-D-ribose 1-diphosphate (R01073, EC 2.4.2.18). Catalysed by anthranilate phosphoribosyltransferase: DOS48_00470, trpD (DOS48_09385).
Step 3: N-(5-Phospho-D-ribosyl)anthranilate <=> 1-(2-Carboxyphenylamino)-1-deoxy-D-ribulose 5-phosphate (R03509, EC 5.3.1.24). Catalysed by phosphoribosylanthranilate isomerase: DOS48_09390.
Step 4: 1-(2-Carboxyphenylamino)-1-deoxy-D-ribulose 5-phosphate <=> Indoleglycerol phosphate. 1-(2-Carboxyphenylamino)-1-deoxy-D-ribulose 5-phosphate <=> Indoleglycerol phosphate + CO2 + H2O (R03508, EC 4.1.1.48). Catalysed by indole-3-glycerol phosphate synthase: DOS48_06110.
Step 5: Indoleglycerol phosphate <=> L-Tryptophan. L-Serine + Indoleglycerol phosphate <=> L-Tryptophan + D-Glyceraldehyde 3-phosphate + H2O (R02722, EC 4.2.1.20). Catalysed by tryptophan synthase alpha chain: DOS48_06120; tryptophan synthase beta chain: trpB (DOS48_06115).

[Reaction sequence 5]
Step 1: L-Aspartate <=> 4-Phospho-L-aspartate. ATP + L-Aspartate <=> ADP + 4-Phospho-L-aspartate (R00480, EC 2.7.2.4). Catalysed by aspartate kinase: DOS48_13660.
Step 2: 4-Phospho-L-aspartate <=> L-Aspartate 4-semialdehyde. L-Aspartate 4-semialdehyde + Orthophosphate + NADP+ <=> 4-Phospho-L-aspartate + NADPH + H+ (R02291, EC 1.2.1.11). Catalysed by aspartate-semialdehyde dehydrogenase: asd (DOS48_08580).
Step 3: L-Aspartate 4-semialdehyde <=> L-Homoserine. L-Homoserine + NAD+ <=> L-Aspartate 4-semialdehyde + NADH + H+ (R01773, EC 1.1.1.3). Catalysed by homoserine dehydrogenase: DOS48_00785. Alternatively: L-Homoserine + NADP+ <=> L-Aspartate 4-semialdehyde + NADPH + H+ (R01775, EC 1.1.1.3). Catalysed by homoserine dehydrogenase: DOS48_00785.
Step 4: L-Homoserine <=> O-Phospho-L-homoserine. ATP + L-Homoserine <=> ADP + O-Phospho-L-homoserine (R01771, EC 2.7.1.39). Catalysed by homoserine kinase: DOS48_11635.
Step 5: O-Phospho-L-homoserine <=> L-Threonine. O-Phospho-L-homoserine + H2O <=> L-Threonine + Orthophosphate (R01466, EC 4.2.3.1). Catalysed by threonine synthase: DOS48_01855, DOS48_03470, DOS48_11915, DOS48_13540.

[Reaction sequence 6]
Step 1: Lycopene <=> Dihydroisopentenyldehydrorhodopin. Dimethylallyl diphosphate + Lycopene + H2O <=> Dihydroisopentenyldehydrorhodopin + Diphosphate (R12285, EC 2.5.1.150). Catalysed by lycopene elongase/hydratase (dihydrobisanhydrobacterioruberin-forming): DOS48_09170.
Step 2: Dihydroisopentenyldehydrorhodopin <=> Isopentenyldehydrorhodopin. Dihydroisopentenyldehydrorhodopin + Acceptor <=> Isopentenyldehydrorhodopin + Reduced acceptor (R12708, EC 1.3.99.37). Catalysed by 1-hydroxy-2-isopentenylcarotenoid 3,4-desaturase: DOS48_09165.
Step 3: Isopentenyldehydrorhodopin <=> Dihydrobisanhydrobacterioruberin. Dimethylallyl diphosphate + Isopentenyldehydrorhodopin + H2O <=> Dihydrobisanhydrobacterioruberin + Diphosphate (R12286, EC 2.5.1.150). Catalysed by lycopene elongase/hydratase (dihydrobisanhydrobacterioruberin-forming): DOS48_09170.
Step 4: Dihydrobisanhydrobacterioruberin <=> Bisanhydrobacterioruberin. Dihydrobisanhydrobacterioruberin + Acceptor <=> Bisanhydrobacterioruberin + Reduced acceptor (R12709, EC 1.3.99.37). Catalysed by 1-hydroxy-2-isopentenylcarotenoid 3,4-desaturase: DOS48_09165.
Step 5: Bisanhydrobacterioruberin <=> Monoanhydrobacterioruberin. Monoanhydrobacterioruberin <=> Bisanhydrobacterioruberin + H2O (R12712, EC 4.2.1.161). Catalysed by bisanhydrobacterioruberin hydratase: DOS48_09175.
Step 6: Monoanhydrobacterioruberin <=> Bacterioruberin. Bacterioruberin <=> Monoanhydrobacterioruberin + H2O (R12711, EC 4.2.1.161). Catalysed by bisanhydrobacterioruberin hydratase: DOS48_09175.

[Reaction sequence 7]
Step 1: 3-Methyl-2-oxobutanoic acid + Acetyl-CoA <=> alpha-Isopropylmalate. alpha-Isopropylmalate + CoA <=> Acetyl-CoA + 3-Methyl-2-oxobutanoic acid + H2O (R01213, EC 2.3.3.13). Catalysed by 2-isopropylmalate synthase: DOS48_03770.
Step 2: alpha-Isopropylmalate <=> (2R,3S)-3-Isopropylmalate. alpha-Isopropylmalate <=> 2-Isopropylmaleate + H2O (R03968, EC 4.2.1.33). Catalysed by 3-isopropylmalate/(R)-2-methylmalate dehydratase large subunit: leuC (DOS48_03790), DOS48_11115; 3-isopropylmalate/(R)-2-methylmalate dehydratase small subunit: DOS48_03795, DOS48_11110. Then: (2R,3S)-3-Isopropylmalate <=> 2-Isopropylmaleate + H2O (R04001, EC 4.2.1.33). Catalysed by 3-isopropylmalate/(R)-2-methylmalate dehydratase large subunit: leuC, DOS48_11115; 3-isopropylmalate/(R)-2-methylmalate dehydratase small subunit: DOS48_03795, DOS48_11110.
Step 3: (2R,3S)-3-Isopropylmalate => 4-Methyl-2-oxopentanoate. (2R,3S)-3-Isopropylmalate + NAD+ <=> (2S)-2-Isopropyl-3-oxosuccinate + NADH + H+ (R04426, EC 1.1.1.85). Catalysed by 3-isopropylmalate dehydrogenase: DOS48_03800. Then: 4-Methyl-2-oxopentanoate + CO2 <=> (2S)-2-Isopropyl-3-oxosuccinate (R01652). Non-enzymatic.

[Reaction sequence 8]
Step 1: Dimethylallyl diphosphate + Isopentenyl diphosphate <=> Geranyl diphosphate. Dimethylallyl diphosphate + Isopentenyl diphosphate <=> Diphosphate + Geranyl diphosphate (R01658, EC 2.5.1.1). Catalysed by geranylgeranyl diphosphate synthase, type I: DOS48_01170, DOS48_09695.
Step 2: Geranyl diphosphate + Isopentenyl diphosphate <=> trans,trans-Farnesyl diphosphate. Geranyl diphosphate + Isopentenyl diphosphate <=> Diphosphate + trans,trans-Farnesyl diphosphate (R02003, EC 2.5.1.10). Catalysed by geranylgeranyl diphosphate synthase, type I: DOS48_01170, DOS48_09695.
Step 3: trans,trans-Farnesyl diphosphate + Isopentenyl diphosphate <=> Geranylgeranyl diphosphate. trans,trans-Farnesyl diphosphate + Isopentenyl diphosphate <=> Diphosphate + Geranylgeranyl diphosphate (R02061, EC 2.5.1.29). Catalysed by geranylgeranyl diphosphate synthase, type I: DOS48_01170, DOS48_09695.

[Reaction sequence 9]
Step 1: Siroheme <=> 12,18-Didecarboxysiroheme. Siroheme <=> 12,18-Didecarboxysiroheme + 2 CO2 (R12000, EC 4.1.1.111). Catalysed by siroheme decarboxylase: DOS48_00465, DOS48_10275.
Step 2: 12,18-Didecarboxysiroheme <=> Fe-coproporphyrin III (R12001). Catalysed by Fe-coproporphyrin III synthase: DOS48_09855.
Step 3: Fe-coproporphyrin III <=> Heme. Fe-coproporphyrin III + 2 Hydrogen peroxide <=> Heme + 2 CO2 + 4 H2O (R11522, EC 1.3.98.5). Catalysed by hydrogen peroxide-dependent heme synthase: DOS48_10455.

[Reaction sequence 10 (genes listed for only part of it)]
Step 1: L-Aspartate <=> 4-Phospho-L-aspartate. Reaction R00480 (DOS48_13660), as in step 1 of reaction sequence 5.
Step 2: 4-Phospho-L-aspartate <=> L-Aspartate 4-semialdehyde. Reaction R02291 (asd), as in step 2 of reaction sequence 5.
Step 3: L-Aspartate 4-semialdehyde <=> (2S,4S)-4-Hydroxy-2,3,4,5-tetrahydrodipicolinate. L-Aspartate 4-semialdehyde + Pyruvate <=> (2S,4S)-4-Hydroxy-2,3,4,5-tetrahydrodipicolinate + H2O (R10147, EC 4.3.3.7). Catalysed by 4-hydroxy-tetrahydrodipicolinate synthase: DOS48_02645, DOS48_03180.
Step 4: (2S,4S)-4-Hydroxy-2,3,4,5-tetrahydrodipicolinate <=> 2,3,4,5-Tetrahydrodipicolinate. 2,3,4,5-Tetrahydrodipicolinate + NAD+ + H2O <=> (2S,4S)-4-Hydroxy-2,3,4,5-tetrahydrodipicolinate + NADH + H+ (R04198, EC 1.17.1.8). Catalysed by 4-hydroxy-tetrahydrodipicolinate reductase: dapB (DOS48_03185). Alternatively: 2,3,4,5-Tetrahydrodipicolinate + NADP+ + H2O <=> (2S,4S)-4-Hydroxy-2,3,4,5-tetrahydrodipicolinate + NADPH + H+ (R04199, EC 1.17.1.8). Catalysed by 4-hydroxy-tetrahydrodipicolinate reductase: dapB.
Step 5: 2,3,4,5-Tetrahydrodipicolinate <=> LL-2,6-Diaminoheptanedioate. Reaction R07613.
Step 6: LL-2,6-Diaminoheptanedioate <=> meso-2,6-Diaminoheptanedioate (R02735, EC 5.1.1.7). Catalysed by diaminopimelate epimerase: dapF (DOS48_03200).
Step 7: meso-2,6-Diaminoheptanedioate <=> L-Lysine. meso-2,6-Diaminoheptanedioate <=> L-Lysine + CO2 (R00451, EC 4.1.1.20). Catalysed by diaminopimelate decarboxylase: lysA (DOS48_03195).

[Reaction sequence 11 (genes listed for only part of it)]
Step 1: L-Glutamyl-tRNA(Glu) <=> (S)-4-Amino-5-oxopentanoate. L-Glutamyl-tRNA(Glu) + NADPH + H+ <=> (S)-4-Amino-5-oxopentanoate + tRNA(Glu) + NADP+ (R04109, EC 1.2.1.70). Catalysed by glutamyl-tRNA reductase: DOS48_10285.
Step 2: (S)-4-Amino-5-oxopentanoate <=> 5-Aminolevulinate. 5-Aminolevulinate <=> (S)-4-Amino-5-oxopentanoate (R02272, EC 5.4.3.8). Catalysed by glutamate-1-semialdehyde 2,1-aminomutase: DOS48_13155.
Step 3: 5-Aminolevulinate <=> Porphobilinogen. 2 5-Aminolevulinate <=> Porphobilinogen + 2 H2O (R00036, EC 4.2.1.24). Catalysed by porphobilinogen synthase: DOS48_00070.
Step 4: Porphobilinogen <=> Hydroxymethylbilane. 4 Porphobilinogen + H2O <=> Hydroxymethylbilane + 4 Ammonia (R00084, EC 2.5.1.61). Catalysed by hydroxymethylbilane synthase: hemC (DOS48_11325).
Step 5: Hydroxymethylbilane <=> Uroporphyrinogen III. Hydroxymethylbilane <=> Uroporphyrinogen III + H2O (R03165, EC 4.2.1.75). Catalysed by uroporphyrinogen-III synthase: DOS48_11335.
Step 6: Uroporphyrinogen III <=> Precorrin 2. 2 S-Adenosyl-L-methionine + Uroporphyrinogen III <=> 2 S-Adenosyl-L-homocysteine + Precorrin 2 (R03194, EC 2.1.1.107). Catalysed by uroporphyrin-III C-methyltransferase: cobA (DOS48_11330).
Step 7: Precorrin 2 <=> Sirohydrochlorin. Precorrin 2 + NAD+ <=> Sirohydrochlorin + NADH + H+ (R03947, EC 1.3.1.76). Catalysed by precorrin-2 dehydrogenase: DOS48_10280.
Step 8: Sirohydrochlorin <=> Siroheme. Reaction R02864.

[Reaction sequence 12 (genes listed for only part of it)]
Step 1: Chorismate <=> Isochorismate (R01717, EC 5.4.4.2). Catalysed by menaquinone-specific isochorismate synthase: DOS48_07155.
Step 2: Isochorismate <=> 2-Succinyl-5-enolpyruvyl-6-hydroxy-3-cyclohexene-1-carboxylate. Isochorismate + 2-Oxoglutarate <=> 2-Succinyl-5-enolpyruvyl-6-hydroxy-3-cyclohexene-1-carboxylate + CO2 (R08165, EC 2.2.1.9). Catalysed by 2-succinyl-5-enolpyruvyl-6-hydroxy-3-cyclohexene-1-carboxylate synthase: DOS48_06185.
Step 3: 2-Succinyl-5-enolpyruvyl-6-hydroxy-3-cyclohexene-1-carboxylate <=> (1R,6R)-6-Hydroxy-2-succinylcyclohexa-2,4-diene-1-carboxylate. Reaction R08166.
Step 4: (1R,6R)-6-Hydroxy-2-succinylcyclohexa-2,4-diene-1-carboxylate <=> 2-Succinylbenzoate. 2-Succinylbenzoate + H2O <=> (1R,6R)-6-Hydroxy-2-succinylcyclohexa-2,4-diene-1-carboxylate (R04031, EC 4.2.1.113). Catalysed by o-succinylbenzoate synthase: DOS48_04725.
Step 5: 2-Succinylbenzoate <=> 2-Succinylbenzoyl-CoA. ATP + 2-Succinylbenzoate + CoA <=> AMP + Diphosphate + 2-Succinylbenzoyl-CoA (R04030, EC 6.2.1.26). Catalysed by o-succinylbenzoate---CoA ligase: DOS48_07200.
Step 6: 2-Succinylbenzoyl-CoA <=> 1,4-Dihydroxy-2-naphthoyl-CoA. 2-Succinylbenzoyl-CoA <=> 1,4-Dihydroxy-2-naphthoyl-CoA + H2O (R07263, EC 4.1.3.36). Catalysed by naphthoate synthase: DOS48_10370.
Step 7: 1,4-Dihydroxy-2-naphthoyl-CoA <=> 1,4-Dihydroxy-2-naphthoate. Reaction R07262.
Step 8: 1,4-Dihydroxy-2-naphthoate + all-trans-Polyprenyl diphosphate <=> Demethylmenaquinol. all-trans-Polyprenyl diphosphate + 1,4-Dihydroxy-2-naphthoate <=> Demethylmenaquinol + Diphosphate + CO2 (R10757, EC 2.5.1.74). Catalysed by 1,4-dihydroxy-2-naphthoate polyprenyltransferase: DOS48_04720, DOS48_08250.
Step 9: Demethylmenaquinol <=> Menaquinol. Reaction R09736.

[Reaction sequence 13 (genes listed for only part of it)]
Step 1: Phosphoenolpyruvate + D-Erythrose 4-phosphate <=> 2-Dehydro-3-deoxy-D-arabino-heptonate 7-phosphate. Reaction R01826.
Step 2: 2-Dehydro-3-deoxy-D-arabino-heptonate 7-phosphate <=> 3-Dehydroquinate. Reaction R03083.
Step 3: 3-Dehydroquinate <=> 3-Dehydroshikimate. 3-Dehydroquinate <=> 3-Dehydroshikimate + H2O (R03084, EC 4.2.1.10). Catalysed by 3-dehydroquinate dehydratase I: DOS48_02855.
Step 4: 3-Dehydroshikimate <=> Shikimate. Shikimate + NADP+ <=> 3-Dehydroshikimate + NADPH + H+ (R02413, EC 1.1.1.25). Catalysed by shikimate dehydrogenase: DOS48_02405.
Step 5: Shikimate <=> Shikimate 3-phosphate. ATP + Shikimate <=> ADP + Shikimate 3-phosphate (R02412, EC 2.7.1.71). Catalysed by shikimate kinase: DOS48_09030.
Step 6: Shikimate 3-phosphate <=> 5-O-(1-Carboxyvinyl)-3-phosphoshikimate. Phosphoenolpyruvate + Shikimate 3-phosphate <=> Orthophosphate + 5-O-(1-Carboxyvinyl)-3-phosphoshikimate (R03460, EC 2.5.1.19). Catalysed by 3-phosphoshikimate 1-carboxyvinyltransferase: aroA (DOS48_03255).
Step 7: 5-O-(1-Carboxyvinyl)-3-phosphoshikimate <=> Chorismate. 5-O-(1-Carboxyvinyl)-3-phosphoshikimate <=> Chorismate + Orthophosphate (R01714, EC 4.2.3.5). Catalysed by chorismate synthase: DOS48_04865.

[Reaction sequence 14 (genes listed for only part of it)]
Step 1: Acetyl-CoA + Oxaloacetate <=> Citrate. Citrate + CoA <=> Acetyl-CoA + H2O + Oxaloacetate (R00351, EC 2.3.3.1, 2.3.3.5). Catalysed by citrate synthase: DOS48_03430.
Step 2: Citrate <=> cis-Aconitate. Citrate <=> cis-Aconitate + H2O (R01325, EC 4.2.1.3). Catalysed by aconitate hydratase: DOS48_00505.
Step 3: cis-Aconitate <=> Isocitrate. Isocitrate <=> cis-Aconitate + H2O (R01900, EC 4.2.1.3). Catalysed by aconitate hydratase: DOS48_00505.
Step 4: Isocitrate <=> Glyoxylate. Isocitrate <=> Succinate + Glyoxylate (R00479, EC 4.1.3.1). Catalysed by isocitrate/methylisocitrate lyase: DOS48_10385.
Step 5: Acetyl-CoA + Glyoxylate => (S)-Malate. Reaction R00472 or R00473 then R10612.
Step 6: (S)-Malate <=> Oxaloacetate. (S)-Malate + NAD+ <=> Oxaloacetate + NADH + H+ (R00342, EC 1.1.1.37). Catalysed by malate dehydrogenase: DOS48_13275.

[Reaction sequence 15 (genes listed for only part of it)]
Step 1: Ammonia <=> L-Glutamine. ATP + L-Glutamate + Ammonia <=> ADP + Orthophosphate + L-Glutamine (R00253, EC 6.3.1.2). Catalysed by glutamine synthetase: glnA (DOS48_12025).
Step 2: L-Glutamine <=> Carbamoyl phosphate. 2 ATP + L-Glutamine + HCO3- + H2O <=> 2 ADP + Orthophosphate + L-Glutamate + Carbamoyl phosphate (R00575, EC 6.3.5.5). Catalysed by carbamoyl-phosphate synthase large subunit: DOS48_08450; carbamoyl-phosphate synthase small subunit: DOS48_11740.
Step 3: Carbamoyl phosphate <=> L-Citrulline. Carbamoyl phosphate + L-Ornithine <=> Orthophosphate + L-Citrulline (R01398, EC 2.1.3.3). Catalysed by ornithine carbamoyltransferase: argF (DOS48_13110).
Step 4: L-Citrulline <=> N-(L-Arginino)succinate. ATP + L-Citrulline + L-Aspartate <=> AMP + Diphosphate + N-(L-Arginino)succinate (R01954, EC 6.3.4.5). Catalysed by argininosuccinate synthase: DOS48_13150.
Step 5: N-(L-Arginino)succinate <=> L-Arginine. N-(L-Arginino)succinate <=> Fumarate + L-Arginine (R01086, EC 4.3.2.1). Catalysed by argininosuccinate lyase: argH (DOS48_13145).
Step 6: L-Arginine <=> CO2 + Ammonia. Reaction R13308.

[Reaction sequence 16 (genes listed for only part of it)]
Step 1: L-Valine <=> 3-Methyl-2-oxobutanoic acid. Reaction R01214 (DOS48_01335, DOS48_02380), as in step 5 of reaction sequence 1.
Step 2: 3-Methyl-2-oxobutanoic acid <=> 2-Dehydropantoate. 5,10-Methylenetetrahydrofolate + 3-Methyl-2-oxobutanoic acid + H2O <=> Tetrahydrofolate + 2-Dehydropantoate (R01226, EC 2.1.2.11). Catalysed by 3-methyl-2-oxobutanoate hydroxymethyltransferase: panB (DOS48_12675).
Step 3: 2-Dehydropantoate <=> (R)-Pantoate. (R)-Pantoate + NADP+ <=> 2-Dehydropantoate + NADPH + H+ (R02472, EC 1.1.1.169). Catalysed by 2-dehydropantoate 2-reductase: DOS48_01860.
Step 4: New starting compound: L-Aspartate <=> beta-Alanine. L-Aspartate <=> beta-Alanine + CO2 (R00489, EC 4.1.1.11). Catalysed by tyrosine decarboxylase / aspartate 1-decarboxylase: mfnA (DOS48_02805).
Step 5: (R)-Pantoate + beta-Alanine <=> Pantothenate. Reaction R02473.

[Reaction sequence 17]
Step 1: Chorismate <=> Prephenate (R01715, EC 5.4.99.5). Catalysed by chorismate mutase: DOS48_09025.
Step 2: Prephenate <=> Phenylpyruvate. Prephenate <=> Phenylpyruvate + H2O + CO2 (R01373, EC 4.2.1.51). Catalysed by prephenate dehydratase: DOS48_01290.
Step 3: Phenylpyruvate <=> L-Phenylalanine. L-Phenylalanine + 2-Oxoglutarate <=> Phenylpyruvate + L-Glutamate (R00694, EC 2.6.1.1, 2.6.1.9). Catalysed by aspartate aminotransferase: DOS48_03525, DOS48_05845, DOS48_06860; histidinol-phosphate aminotransferase: DOS48_06405.

[Reaction sequence 18 (genes listed for only part of it)]
Step 1: Lycopene <=> gamma-Carotene (R05341, EC 5.5.1.19). Catalysed by lycopene beta-cyclase: DOS48_13595.
Step 2: gamma-Carotene <=> beta-Carotene (R03824, EC 5.5.1.19). Catalysed by lycopene beta-cyclase: DOS48_13595.
Step 3: beta-Carotene <=> beta-Cryptoxanthin. Reaction R07558.
Step 4: beta-Cryptoxanthin <=> Zeaxanthin. Reaction R07559.

[Further reactions]
- trans,trans-Farnesyl diphosphate <=> Presqualene diphosphate. 2 trans,trans-Farnesyl diphosphate <=> Diphosphate + Presqualene diphosphate (R00702, EC 2.5.1.21). Catalysed by farnesyl-diphosphate farnesyltransferase: DOS48_04460.
- Presqualene diphosphate <=> Squalene. Presqualene diphosphate + NADPH + H+ <=> Diphosphate + Squalene + NADP+ (R02872, EC 2.5.1.21). Catalysed by farnesyl-diphosphate farnesyltransferase: DOS48_04460.
- 3-Oxo-OPC8-CoA <=> OPC6-CoA. OPC6-CoA + Acetyl-CoA <=> CoA + 3-Oxo-OPC8-CoA (R07891, EC 2.3.1.16). Catalysed by acetyl-CoA acyltransferase: DOS48_08900, DOS48_13895.
- 3-Oxo-OPC6-CoA <=> OPC4-CoA. OPC4-CoA + Acetyl-CoA <=> CoA + 3-Oxo-OPC6-CoA (R07895, EC 2.3.1.16). Catalysed by acetyl-CoA acyltransferase: DOS48_08900, DOS48_13895.
- 3-Oxo-OPC4-CoA <=> (+)-7-Isojasmonic acid CoA. (+)-7-Isojasmonic acid CoA + Acetyl-CoA <=> CoA + 3-Oxo-OPC4-CoA (R07899, EC 2.3.1.16). Catalysed by acetyl-CoA acyltransferase: DOS48_08900, DOS48_13895.
- Geranylgeranyl diphosphate <=> Prephytoene diphosphate. 2 Geranylgeranyl diphosphate <=> Diphosphate + Prephytoene diphosphate (R02065, EC 2.5.1.32). Catalysed by 15-cis-phytoene synthase: DOS48_12520.
- Prephytoene diphosphate <=> 15-cis-Phytoene. Prephytoene diphosphate <=> Diphosphate + 15-cis-Phytoene (R04218, EC 2.5.1.32). Catalysed by 15-cis-phytoene synthase: DOS48_12520.
- L-Glutamate <=> L-Glutamyl-tRNA(Glu). tRNA(Glu) + L-Glutamate + ATP <=> L-Glutamyl-tRNA(Glu) + Diphosphate + AMP (R05578, EC 6.1.1.17). Catalysed by glutamyl-tRNA synthetase: DOS48_11725.
- 2-Phosphoglycolate <=> Glycolate. 2-Phosphoglycolate + H2O <=> Glycolate + Orthophosphate (R01334, EC 3.1.3.18). Catalysed by phosphoglycolate phosphatase: DOS48_07805, DOS48_12555, DOS48_12665; phosphoglycolate phosphatase: DOS48_04845.
- Glyoxylate + L-Glutamate <=> 2-Oxoglutarate + Glycine. Glycine + 2-Oxoglutarate <=> Glyoxylate + L-Glutamate (R00372, EC 2.6.1.44). Catalysed by alanine-glyoxylate transaminase / serine-glyoxylate transaminase / serine-pyruvate transaminase: DOS48_04325.
- Glycine <=> L-Serine. 5,10-Methylenetetrahydrofolate + Glycine + H2O <=> Tetrahydrofolate + L-Serine (R00945, EC 2.1.2.1). Catalysed by glycine hydroxymethyltransferase: DOS48_10625.
- L-Serine + Glyoxylate <=> Hydroxypyruvate + Glycine (R00588, EC 2.6.1.45). Catalysed by alanine-glyoxylate transaminase / serine-glyoxylate transaminase / serine-pyruvate transaminase: DOS48_04325.
- Glycine <=> Ammonia. Glycine + Tetrahydrofolate + NAD+ <=> 5,10-Methylenetetrahydrofolate + Ammonia + CO2 + NADH + H+ (R01221, EC 1.4.1.27). Catalysed by glycine cleavage system P protein (glycine dehydrogenase) subunit 1: DOS48_07875; dihydrolipoyl dehydrogenase: lpdA (DOS48_00730); glycine cleavage system T protein (aminomethyltransferase): DOS48_01610, gcvT (DOS48_06005); glycine cleavage system H protein: gcvH (DOS48_07870).
- D-Ribulose 5-phosphate <=> L-3,4-Dihydroxybutan-2-one 4-phosphate. D-Ribulose 5-phosphate <=> L-3,4-Dihydroxybutan-2-one 4-phosphate + Formate (R07281, EC 4.1.99.12). Catalysed by 3,4-dihydroxy 2-butanone 4-phosphate synthase: ribB (DOS48_01340).
- 5-Amino-6-(1-D-ribitylamino)uracil + L-3,4-Dihydroxybutan-2-one 4-phosphate <=> 6,7-Dimethyl-8-(D-ribityl)lumazine. 5-Amino-6-(1-D-ribitylamino)uracil + L-3,4-Dihydroxybutan-2-one 4-phosphate <=> 6,7-Dimethyl-8-(D-ribityl)lumazine + 2 H2O + Orthophosphate (R04457, EC 2.5.1.78). Catalysed by 6,7-dimethyl-8-ribityllumazine synthase: DOS48_05850.
- 6,7-Dimethyl-8-(D-ribityl)lumazine <=> Riboflavin. 2 6,7-Dimethyl-8-(D-ribityl)lumazine <=> Riboflavin + 5-Amino-6-(1-D-ribitylamino)uracil (R00066, EC 2.5.1.9). Catalysed by riboflavin synthase: DOS48_00990.
- FMN <=> FAD. ATP + FMN <=> Diphosphate + FAD (R00161, EC 2.7.7.2). Catalysed by FAD synthetase: DOS48_12180.
- D-Mannose 6-phosphate <=> D-Mannose 1-phosphate (R01818, EC 5.4.2.8). Catalysed by phosphomannomutase / phosphoglucomutase: glmM (DOS48_11345).
- Indoleglycerol phosphate <=> Indole. Indoleglycerol phosphate <=> Indole + D-Glyceraldehyde 3-phosphate (R02340, EC 4.2.1.20). Catalysed by tryptophan synthase alpha chain: DOS48_06120; tryptophan synthase beta chain: trpB.

Name of this pathway: Biosynthesis of secondary metabolites - Halorubrum sp. PV6
KEGG pathway halp01110
Class: Pathway map
